Path2Models BMID000000141014: Propanoate metabolism
Organism: Enterobacter asburiae (strain LF7a)
20 reactions and 23 genes.
The model assigns no subsystems; reactions are grouped by the KEGG pathway of their KEGG reaction, so a group may be only a fragment of its pathway. Arrows are two-way because the pipeline did not curate directions.

reaction | equation | compartment | EC | gene rule | PMID
MNXR341_i: Acetyl-CoA:acetyl-CoA C-acetyltransferase | CoA + acetoacetyl-CoA(4-) <=> 2 acetyl-CoA(4-) | intracellular | 2.3.1.16, 2.3.1.9 | Entas_3549 | -
MNXR3607_i: 3-Oxopropanoate:NAD+ oxidoreductase (decarboxylating, CoA-acetylating) | CoA + 3-oxopropanoate + NAD(+) <=> NADH(2-) + CO(2) + acetyl-CoA(4-) | intracellular | 1.2.1.-, 1.2.1.18, 1.2.1.27 | Entas_3223 | -
MNXR5704_i: 3-Oxopropanoate:NADP+ oxidoreductase (decarboxylating, CoA-acetylating) | CO(2) + acetyl-CoA(4-) + NADPH <=> CoA + 3-oxopropanoate + NADP(+) | intracellular | 1.2.1.-, 1.2.1.18 | Entas_3223 | -
MNXR32735_i: beta-alanine:2-oxoglutarate aminotransferase | 3-oxopropanoate + L-glutamate <=> beta-alanine zwitterion + 2-oxoglutarate | intracellular | 2.6.1.19, 2.6.1.55 | Entas_4154 | -
MNXR738_i: L-Alanine:3-oxopropanoate aminotransferase | 3-oxopropanoate + L-alanine zwitterion <=> beta-alanine zwitterion + pyruvate | intracellular | 2.6.1.18 | Entas_4154 | -
MNXR8994_i: 3-oxopropanoate:NADP+ oxidoreductase (CoA-malonylating) | H(+) + malonyl-CoA(5-) + NADPH <=> CoA + 3-oxopropanoate + NADP(+) | intracellular | 1.2.1.-, 1.2.1.18, 1.2.1.75 | Entas_3223 | -
MNXR358_i: Acetyl-CoA:carbon-dioxide ligase (ADP-forming) | H(+) + malonyl-CoA(5-) + ADP + phosphate <=> acetyl-CoA(4-) + ATP + bicarbonate | intracellular | 6.4.1.2 | Entas_0782 or Entas_3037 or Entas_3946 or Entas_3947 | -
MNXR3609_i: (S)-Methylmalonate semialdehyde:NAD+ oxidoreductase (CoA-propanoylating) | CoA + NAD(+) + (S)-methylmalonate semialdehyde <=> NADH(2-) + CO(2) + propionyl-CoA(4-) | intracellular | 1.2.1.27 | Entas_3223 | -
MNXR15324_i: 3-Oxopropanoate:NAD+ oxidoreductase (decarboxylating, CoA-acetylating) | H(+) + NADH(2-) + (R)-methylmalonyl-CoA(5-) <=> CoA + NAD(+) + (S)-methylmalonate semialdehyde | intracellular | 1.2.1.18 | Entas_3223 | -
MNXR96_i: 2-Hydroxybutyrate:NAD+ oxidoreductase | H(+) + NADH(2-) + 2-oxobutanoate <=> 2-hydroxybutyrate + NAD(+) | intracellular | 1.1.1.27 | Entas_2149 | -
MNXR4501_i: propanoyl-CoA:phosphate propanoyltransferase | CoA + propanoyl phosphate <=> propionyl-CoA(4-) + phosphate | intracellular | 2.3.1.8, 2.3.1.n10 | Entas_3013 | -
MNXR3938_i: propanoyl-CoA:formate C-propanoyltransferase | formate + propionyl-CoA(4-) <=> CoA + 2-oxobutanoate | intracellular | 2.3.1.54 | Entas_1311 or Entas_1410 or Entas_3789 or Entas_4321 | -
MNXR5630_i: Propionyladenylate:CoA propionyltransferase | H(+) + AMP + propionyl-CoA(4-) <=> CoA + propanoyl-AMP(1-) | intracellular | 6.2.1.1, 6.2.1.17 | Entas_0312 | -
MNXR5887_i: ATP:propanoate adenylyltransferase | H(+) + ATP + propionate <=> diphosphate(3-) + propanoyl-AMP(1-) | intracellular | 2.8.3.1, 6.2.1.1, 6.2.1.17 | Entas_0312 | -
MNXR4458_i: 3-Hydroxypropionyl-CoA hydro-lyase | H2O + acryloyl-CoA(4-) <=> 3-hydroxypropanoyl-CoA(4-) | intracellular | 4.2.1.116, 4.2.1.17 | Entas_2031 or Entas_3054 or Entas_4232 | -
MNXR3520_i: glycerone-phosphate phosphate-lyase (methylglyoxal-forming) | methylglyoxal + phosphate <=> glycerone phosphate | intracellular | 4.2.3.3 | Entas_1468 | -
MNXR4375_i: ATP:propanoate phosphotransferase | ATP + propionate <=> propanoyl phosphate + ADP | intracellular | 2.7.2.1, 2.7.2.15 | Entas_3790 or Entas_3012 | -
MNXR3548_i: (2S,3R)-3-Hydroxybutane-1,2,3-tricarboxylate hydro-lyase | (2S,3R)-3-hydroxybutane-1,2,3-tricarboxylate <=> (Z)-but-2-ene-1,2,3-tricarboxylate + H2O | intracellular | 4.2.1.99 | Entas_0720 | -
MNXR4958_i: Succinate:CoA ligase (ADP-forming) | ADP + phosphate + succinyl-CoA(5-) <=> CoA + succinate(2-) + ATP | intracellular | 6.2.1.4, 6.2.1.5 | Entas_1206 or Entas_1207 | -
MNXR55927_i: Succinate:CoA ligase (GDP-forming) | H(+) + CoA + succinate(2-) + GTP <=> GDP(2-) + phosphate + succinyl-CoA(5-) | intracellular | 6.2.1.4 | Entas_1206 or Entas_1207 | -

Genes: Entas_1206, Entas_1207, Entas_3549, Entas_3223, Entas_2031, Entas_3054, Entas_4232, Entas_4154, Entas_1468, Entas_0782, Entas_3037, Entas_3946, Entas_3947, Entas_3013, Entas_1311, Entas_1410, Entas_3789, Entas_4321, Entas_3790, Entas_3012, Entas_0720, Entas_0312, Entas_2149